Model Exported from COBRA Toolbox (emilpaulitz/PCM): Lysine degradation
Organism: an organism or community that the file does not name
3 reactions and 11 genes.

- Nicotinamide adenine dinucleotide + Enzyme N6-(dihydrolipoyl)lysine ⇌ Nicotinamide adenine dinucleotide - reduced + H+, proton + Enzyme N6-(lipoyl)lysine in the chloroplast. enzyme N6-(dihydrolipoyl)lysine:NAD+ oxidoreductase (EC 1.8.1.4), encoded by (lcl_NC_053045.1_prot_XP_003610456.1_6634 or lcl_NC_053045.1_prot_XP_003610457.2_6635) and lcl_NC_053045.1_prot_XP_013458339.1_6041 and lcl_NC_053046.1_prot_XP_003611464.1_715 and lcl_NC_053042.1_prot_XP_003589000.1_510.
- 2 [FA0705] CoA 2:0 [Acetyl coenzyme A] + 4 H+, proton ⇌ Coenzyme A + Acetoacetyl-CoA in the chloroplast. acetyl-CoA:acetyl-CoA C-acetyltransferase (EC 2.3.1.16, 2.3.1.9), encoded by lcl_NC_053044.1_prot_XP_039687629.1_91 or lcl_NC_053045.1_prot_XP_013458662.2_6751 or lcl_NC_053046.1_prot_XP_003618039.1_4696 or lcl_NC_053046.1_prot_XP_024639132.1_4695. Evidence and GPR from Uniprot or BRENDA
- H2O, water + Nicotinamide adenine dinucleotide + 4-Trimethylammoniobutanal → Nicotinamide adenine dinucleotide - reduced + H+, proton + 4-Trimethylammoniobutanoate in the chloroplast. 4-trimethylammoniobutanal:NAD+ 1-oxidoreductase; (EC 1.2.1.3, 1.2.1.47), encoded by LOC11441005 or lcl_NC_053045.1_prot_XP_003608928.1_5127. Imported from aragem model, gpr from Uniprot